Pentose phosphate pathway in Paracidovorax avenae ATCC 19860
Subsystem of KBase model GCF_000176855.2, a genome-scale metabolic model of Paracidovorax avenae ATCC 19860. It holds 12 reactions and 17 genes.
The model file names no subsystems; reactions are grouped by the subsystem or pathway that their identifiers have in BiGG, VMH, KEGG or MetaCyc, so a group may be only a fragment of its pathway.

- ATP + D-Ribose <-> ADP + H+ + ribose-5-phosphate in the cytosol. ATP:D-ribose 5-phosphotransferase (EC 2.7.1.15), encoded by rbsK [ACAV_RS20195].
- ribose-5-phosphate <-> D-Ribulose5-phosphate in the cytosol. D-ribose-5-phosphate aldose-ketose-isomerase (EC 5.3.1.6), encoded by rpiA [ACAV_RS13670].
- D-Ribulose5-phosphate <-> D-Xylulose5-phosphate in the cytosol. D-Ribulose-5-phosphate 3-epimerase (EC 5.1.3.1), encoded by rpe [ACAV_RS02450].
- Glyceraldehyde3-phosphate + Sedoheptulose7-phosphate <-> ribose-5-phosphate + D-Xylulose5-phosphate in the cytosol. Sedoheptulose-7-phosphate:D-glyceraldehyde-3-phosphate glycolaldehyde transferase (EC 2.2.1.1), encoded by tkt [ACAV_RS22450].
- ATP + ribose-5-phosphate <-> AMP + H+ + PRPP in the cytosol. ATP:D-ribose-5-phosphate diphosphotransferase (EC 2.7.6.1), encoded by ACAV_RS17455.
- ADP + H+ + deoxyribose-5-phosphate <-> ATP + Thyminose in the cytosol. Deoxyribokinase (EC 2.7.1.15), encoded by rbsK [ACAV_RS20195].
- NADP + beta-D-Glucose 6-phosphate <-> NADPH + H+ + 6-phospho-D-glucono-1-5-lactone in the cytosol. beta-D-Glucose-6-phosphate:NADP+ 1-oxoreductase (EC 1.1.1.49), encoded by zwf [ACAV_RS04385].
- H2O + Gluconolactone -> H+ + GLCN in the cytosol. D-Glucono-1,5-lactone lactonohydrolase (EC 3.1.1.17), encoded by ACAV_RS01415 and ACAV_RS12900 and ACAV_RS10630 and ACAV_RS12925 and ACAV_RS23145 and ACAV_RS07960.
- ATP + GLCN <-> ADP + H+ + 6-Phospho-D-gluconate in the cytosol. ATP:D-Gluconate 6-phosphotransferase (EC 2.7.1.12), encoded by ACAV_RS12180.
- 6-Phospho-D-gluconate -> H2O + 2-Keto-3-deoxy-6-phosphogluconate in the cytosol. 6-Phospho-D-gluconate hydro-lyase(2-dehydro-3-deoxy-6-phospho-D-gluconate-forming) (EC 4.2.1.12), encoded by edd [ACAV_RS12200].
- 2-Keto-3-deoxy-6-phosphogluconate <-> Pyruvate + Glyceraldehyde3-phosphate in the cytosol. 2-dehydro-3-deoxy-D-gluconate-6-phosphate D-glyceraldehyde-3-phosphate-lyase (EC 4.1.2.-, 4.1.2.14), encoded by eda [ACAV_RS12205].
- Glyceraldehyde3-phosphate + Sedoheptulose7-phosphate <-> D-fructose-6-phosphate + D-Erythrose4-phosphate in the cytosol. sedoheptulose-7-phosphate:D-glyceraldehyde-3-phosphate glyceronetransferase (EC 2.2.1.2), encoded by ACAV_RS04435 and tal [ACAV_RS04390].

Genes: eda, rpiA, rbsK, edd, rpe, ACAV_RS04435, tal, ACAV_RS17455, tkt, ACAV_RS12180, zwf, ACAV_RS01415, ACAV_RS12900, ACAV_RS10630, ACAV_RS12925, ACAV_RS23145, ACAV_RS07960